SRR9205708.asm1 (Gibbons-Lab/2021_microbiome_course_data): Transport, Inner Membrane (part 2 of 2)
Organism: an organism or community that the file does not name
199 reactions and 61 genes.
The model file names no subsystems; reactions are grouped by the subsystem or pathway that their identifiers have in BiGG, VMH, KEGG or MetaCyc, so a group may be only a fragment of its pathway.

reaction | equation | compartment | EC | gene rule | PMID
Ornithine transport via ABC system (periplasm) | ATP [cytosol] + H2O [cytosol] + Ornithine [periplasm] → ADP [cytosol] + H+ [cytosol] + Ornithine [cytosol] + Phosphate [cytosol] | several | 3.6.3.21 | k141_77_65 | -
Phosphatidate transport via ABC system (n-C12:0, periplasm) | ATP [cytosol] + H2O [cytosol] + 1,2-didodecanoyl-sn-glycerol 3-phosphate [cytosol] → ADP [cytosol] + H+ [cytosol] + 1,2-didodecanoyl-sn-glycerol 3-phosphate [periplasm] + Phosphate [cytosol] | several | - | k141_162_5 | -
Phosphatidate transport via ABC system (n-C14:0, periplasm) | ATP [cytosol] + H2O [cytosol] + 1,2-ditetradecanoyl-sn-glycerol 3-phosphate [cytosol] → ADP [cytosol] + H+ [cytosol] + 1,2-ditetradecanoyl-sn-glycerol 3-phosphate [periplasm] + Phosphate [cytosol] | several | - | k141_162_5 | -
Phosphatidate transport via ABC system (n-C14:1, periplasm) | ATP [cytosol] + H2O [cytosol] + 1,2-ditetradec-7-enoyl-sn-glycerol 3-phosphate [cytosol] → ADP [cytosol] + H+ [cytosol] + 1,2-ditetradec-7-enoyl-sn-glycerol 3-phosphate [periplasm] + Phosphate [cytosol] | several | - | k141_162_5 | -
Phosphatidate transport via ABC system (n-C16:0, periplasm) | ATP [cytosol] + H2O [cytosol] + 1,2-dihexadecanoyl-sn-glycerol 3-phosphate [cytosol] → ADP [cytosol] + H+ [cytosol] + 1,2-dihexadecanoyl-sn-glycerol 3-phosphate [periplasm] + Phosphate [cytosol] | several | - | k141_162_5 | -
Phosphatidate transport via ABC system (n-C16:1, periplasm) | ATP [cytosol] + H2O [cytosol] + 1,2-dihexadec-9-enoyl-sn-glycerol 3-phosphate [cytosol] → ADP [cytosol] + H+ [cytosol] + 1,2-dihexadec-9-enoyl-sn-glycerol 3-phosphate [periplasm] + Phosphate [cytosol] | several | - | k141_162_5 | -
Phosphatidate transport via ABC system (n-C18:0, periplasm) | ATP [cytosol] + H2O [cytosol] + 1,2-dioctadecanoyl-sn-glycerol 3-phosphate [cytosol] → ADP [cytosol] + H+ [cytosol] + 1,2-dioctadecanoyl-sn-glycerol 3-phosphate [periplasm] + Phosphate [cytosol] | several | - | k141_162_5 | -
Phosphatidate transport via ABC system (n-C18:1, periplasm) | ATP [cytosol] + H2O [cytosol] + 1,2-dioctadec-11-enoyl-sn-glycerol 3-phosphate [cytosol] → ADP [cytosol] + H+ [cytosol] + 1,2-dioctadec-11-enoyl-sn-glycerol 3-phosphate [periplasm] + Phosphate [cytosol] | several | - | k141_162_5 | -
Phosphatidylethanolamine transport via ABC system (n-C12:0, periplasm) | ATP [cytosol] + H2O [cytosol] + Phosphatidylethanolamine (didodecanoyl, n-C12:0) [cytosol] → ADP [cytosol] + H+ [cytosol] + Phosphatidylethanolamine (didodecanoyl, n-C12:0) [periplasm] + Phosphate [cytosol] | several | - | k141_162_5 | -
Phosphatidylethanolamine transport via ABC system (n-C14:0, periplasm) | ATP [cytosol] + H2O [cytosol] + Phosphatidylethanolamine (ditetradecanoyl, n-C14:0) [cytosol] → ADP [cytosol] + H+ [cytosol] + Phosphatidylethanolamine (ditetradecanoyl, n-C14:0) [periplasm] + Phosphate [cytosol] | several | - | k141_162_5 | -
Phosphatidylethanolamine transport via ABC system (n-C14:1, periplasm) | ATP [cytosol] + H2O [cytosol] + Phosphatidylethanolamine (ditetradec-7-enoyl, n-C14:1) [cytosol] → ADP [cytosol] + H+ [cytosol] + Phosphatidylethanolamine (ditetradec-7-enoyl, n-C14:1) [periplasm] + Phosphate [cytosol] | several | - | k141_162_5 | -
Phosphatidylethanolamine transport via ABC system (n-C16:0, periplasm) | ATP [cytosol] + H2O [cytosol] + Phosphatidylethanolamine (dihexadecanoyl, n-C16:0) [cytosol] → ADP [cytosol] + H+ [cytosol] + Phosphatidylethanolamine (dihexadecanoyl, n-C16:0) [periplasm] + Phosphate [cytosol] | several | - | k141_162_5 | -
Phosphatidylethanolamine transport via ABC system (n-C16:1, periplasm) | ATP [cytosol] + H2O [cytosol] + Phosphatidylethanolamine (dihexadec-9enoyl, n-C16:1) [cytosol] → ADP [cytosol] + H+ [cytosol] + Phosphatidylethanolamine (dihexadec-9enoyl, n-C16:1) [periplasm] + Phosphate [cytosol] | several | - | k141_162_5 | -
Phosphatidylethanolamine transport via ABC system (n-C18:0, periplasm) | ATP [cytosol] + H2O [cytosol] + Phosphatidylethanolamine (dioctadecanoyl, n-C18:0) [cytosol] → ADP [cytosol] + H+ [cytosol] + Phosphatidylethanolamine (dioctadecanoyl, n-C18:0) [periplasm] + Phosphate [cytosol] | several | - | k141_162_5 | -
Phosphatidylethanolamine transport via ABC system (n-C18:1, periplasm) | ATP [cytosol] + H2O [cytosol] + Phosphatidylethanolamine (dioctadec-11-enoyl, n-C18:1) [cytosol] → ADP [cytosol] + H+ [cytosol] + Phosphatidylethanolamine (dioctadec-11-enoyl, n-C18:1) [periplasm] + Phosphate [cytosol] | several | - | k141_162_5 | -
Phosphoenolpyruvate phosphate antiporter periplasm | Phosphoenolpyruvate [periplasm] + Phosphate [cytosol] → Phosphoenolpyruvate [cytosol] + Phosphate [periplasm] | several | - | k141_123_5 | -
N-Acetyl-D-glucosamine transport via PEP:Pyr PTS  (periplasm) | N-Acetyl-D-glucosamine [periplasm] + Phosphoenolpyruvate [cytosol] → N-Acetyl-D-glucosamine 6-phosphate [cytosol] + Pyruvate [cytosol] | several | - | k141_9_27 | -
Fructose transport via PEP:Pyr PTS (f6p generating) (periplasm) | D-Fructose [periplasm] + Phosphoenolpyruvate [cytosol] → D-Fructose 6-phosphate [cytosol] + Pyruvate [cytosol] | several | - | k141_9_27 | -
D-fructose transport via PEP:Pyr PTS (periplasm) | D-Fructose [periplasm] + Phosphoenolpyruvate [cytosol] → D-Fructose 1-phosphate [cytosol] + Pyruvate [cytosol] | several | - | k141_9_27 | -
D-glucose transport via PEP:Pyr PTS (periplasm) | D-Glucose [periplasm] + Phosphoenolpyruvate [cytosol] → D-Glucose 6-phosphate [cytosol] + Pyruvate [cytosol] | several | - | k141_9_27 | -
Maltose transport via PEP:Pyr PTS (periplasm) | Maltose [periplasm] + Phosphoenolpyruvate [cytosol] → Maltose 6'-phosphate [cytosol] + Pyruvate [cytosol] | several | - | k141_9_27 | -
D-mannose transport via PEP:Pyr PTS (periplasm) | D-Mannose [periplasm] + Phosphoenolpyruvate [cytosol] → D-Mannose 6-phosphate [cytosol] + Pyruvate [cytosol] | several | - | k141_9_27 | -
Sucrose transport via PEP:Pyr  (periplasm) | Phosphoenolpyruvate [cytosol] + Sucrose [periplasm] → Pyruvate [cytosol] + Sucrose 6-phosphate [cytosol] | several | - | k141_9_27 | -
Trehalose transport via PEP:Pyr PTS (periplasm) | Phosphoenolpyruvate [cytosol] + Trehalose [periplasm] → Pyruvate [cytosol] + Alpha,alpha'-Trehalose 6-phosphate [cytosol] | several | 2.7.1.69 | k141_9_27 | -
Phosphatidylglycerol transport via ABC system (n-C12:0, periplasm) | ATP [cytosol] + H2O [cytosol] + Phosphatidylglycerol (didodecanoyl, n-C12:0) [cytosol] → ADP [cytosol] + H+ [cytosol] + Phosphatidylglycerol (didodecanoyl, n-C12:0) [periplasm] + Phosphate [cytosol] | several | - | k141_162_5 | -
Phosphatidylglycerol transport via ABC system (n-C14:0, periplasm) | ATP [cytosol] + H2O [cytosol] + Phosphatidylglycerol (ditetradecanoyl, n-C14:0) [cytosol] → ADP [cytosol] + H+ [cytosol] + Phosphatidylglycerol (ditetradecanoyl, n-C14:0) [periplasm] + Phosphate [cytosol] | several | - | k141_162_5 | -
Phosphatidylglycerol transport via ABC system (n-C14:1, periplasm) | ATP [cytosol] + H2O [cytosol] + Phosphatidylglycerol (ditetradec-7-enoyl, n-C14:1) [cytosol] → ADP [cytosol] + H+ [cytosol] + Phosphatidylglycerol (ditetradec-7-enoyl, n-C14:1) [periplasm] + Phosphate [cytosol] | several | - | k141_162_5 | -
Phosphatidylglycerol transport via ABC system (n-C16:0, periplasm) | ATP [cytosol] + H2O [cytosol] + Phosphatidylglycerol (dihexadecanoyl, n-C16:0) [cytosol] → ADP [cytosol] + H+ [cytosol] + Phosphatidylglycerol (dihexadecanoyl, n-C16:0) [periplasm] + Phosphate [cytosol] | several | - | k141_162_5 | -
Phosphatidylglycerol transport via ABC system (n-C16:1, periplasm) | ATP [cytosol] + H2O [cytosol] + Phosphatidylglycerol (dihexadec-9-enoyl, n-C16:1) [cytosol] → ADP [cytosol] + H+ [cytosol] + Phosphatidylglycerol (dihexadec-9-enoyl, n-C16:1) [periplasm] + Phosphate [cytosol] | several | - | k141_162_5 | -
Phosphatidylglycerol transport via ABC system (n-C18:0, periplasm) | ATP [cytosol] + H2O [cytosol] + Phosphatidylglycerol (dioctadecanoyl, n-C18:0) [cytosol] → ADP [cytosol] + H+ [cytosol] + Phosphatidylglycerol (dioctadecanoyl, n-C18:0) [periplasm] + Phosphate [cytosol] | several | - | k141_162_5 | -
Phosphatidylglycerol transport via ABC system (n-C18:1, periplasm) | ATP [cytosol] + H2O [cytosol] + Phosphatidylglycerol (dioctadec-11-enoyl, n-C18:1) [cytosol] → ADP [cytosol] + H+ [cytosol] + Phosphatidylglycerol (dioctadec-11-enoyl, n-C18:1) [periplasm] + Phosphate [cytosol] | several | - | k141_162_5 | -
Phosphatidylglycerophosphate transport via ABC system (n-C12:0, periplasm) | ATP [cytosol] + H2O [cytosol] + Phosphatidylglycerophosphate (didodecanoyl, n-C12:0) [cytosol] → ADP [cytosol] + H+ [cytosol] + Phosphatidylglycerophosphate (didodecanoyl, n-C12:0) [periplasm] + Phosphate [cytosol] | several | - | k141_162_5 | -
Phosphatidylglycerophosphate transport via ABC system (n-C14:0, periplasm) | ATP [cytosol] + H2O [cytosol] + Phosphatidylglycerophosphate (ditetradecanoyl, n-C14:0) [cytosol] → ADP [cytosol] + H+ [cytosol] + Phosphatidylglycerophosphate (ditetradecanoyl, n-C14:0) [periplasm] + Phosphate [cytosol] | several | - | k141_162_5 | -
Phosphatidylglycerophosphate transport via ABC system (n-C14:1, periplasm) | ATP [cytosol] + H2O [cytosol] + Phosphatidylglycerophosphate (ditetradec-7-enoyl, n-C14:1) [cytosol] → ADP [cytosol] + H+ [cytosol] + Phosphatidylglycerophosphate (ditetradec-7-enoyl, n-C14:1) [periplasm] + Phosphate [cytosol] | several | - | k141_162_5 | -
Phosphatidylglycerophosphate transport via ABC system (n-C16:0, periplasm) | ATP [cytosol] + H2O [cytosol] + Phosphatidylglycerophosphate (dihexadecanoyl, n-C16:0) [cytosol] → ADP [cytosol] + H+ [cytosol] + Phosphatidylglycerophosphate (dihexadecanoyl, n-C16:0) [periplasm] + Phosphate [cytosol] | several | - | k141_162_5 | -
Phosphatidylglycerophosphate transport via ABC system (n-C16:1, periplasm) | ATP [cytosol] + H2O [cytosol] + Phosphatidylglycerophosphate (dihexadec-9-enoyl, n-C16:1) [cytosol] → ADP [cytosol] + H+ [cytosol] + Phosphatidylglycerophosphate (dihexadec-9-enoyl, n-C16:1) [periplasm] + Phosphate [cytosol] | several | - | k141_162_5 | -
Phosphatidylglycerophosphate transport via ABC system (n-C18:0, periplasm) | ATP [cytosol] + H2O [cytosol] + Phosphatidylglycerophosphate (dioctadecanoyl, n-C18:0) [cytosol] → ADP [cytosol] + H+ [cytosol] + Phosphatidylglycerophosphate (dioctadecanoyl, n-C18:0) [periplasm] + Phosphate [cytosol] | several | - | k141_162_5 | -
Phosphatidylglycerophosphate transport via ABC system (n-C18:1, periplasm) | ATP [cytosol] + H2O [cytosol] + Phosphatidylglycerophosphate (dioctadec-11-enoyl, n-C18:1) [cytosol] → ADP [cytosol] + H+ [cytosol] + Phosphatidylglycerophosphate (dioctadec-11-enoyl, n-C18:1) [periplasm] + Phosphate [cytosol] | several | - | k141_162_5 | -
Phosphate transport in via three Na+ symporter (periplasm) | 3 Sodium [periplasm] + Phosphate [periplasm] → 3 Sodium [cytosol] + Phosphate [cytosol] | several | - | k141_49_24 | -
Inorganic diphosphatase (one proton translocation) (periplasm) | H2O [cytosol] + Diphosphate [cytosol] → H+ [periplasm] + 2 Phosphate [cytosol] | several | 3.6.1.1 | k141_162_26 | -
L-Prolinylglycine (Pro-Gly) transport via ABC system (periplasm) | ATP [cytosol] + H2O [cytosol] + L-Prolinylglycine [periplasm] → ADP [cytosol] + H+ [cytosol] + Phosphate [cytosol] + L-Prolinylglycine [cytosol] | several | - | - | -
L-proline transport via ABC system (periplasm) | ATP [cytosol] + H2O [cytosol] + L-Proline [periplasm] → ADP [cytosol] + H+ [cytosol] + Phosphate [cytosol] + L-Proline [cytosol] | several | - | k141_162_22 or k141_38_13 | -
Putrescine transport via ABC system (periplasm) | ATP [cytosol] + H2O [cytosol] + Putrescine [periplasm] → ADP [cytosol] + H+ [cytosol] + Phosphate [cytosol] + Putrescine [cytosol] | several | 3.6.3.31 | k141_133_36 or (k141_133_36 and k141_133_38) or (k141_133_36 and k141_133_37 and k141_133_38) or (k141_133_36 and k141_133_38 and k141_133_39) or (k141_133_37 and k141_133_38 and k141_32_64) or (k141_133_38 and k141_133_39 and k141_32_64) or (k141_133_36 and k141_133_37 and k141_133_38 and k141_133_39) or (k141_133_37 and k141_133_38 and k141_133_39 and k141_32_64) | -
P methyltoluene passive diffusion | P-methyltoluene [periplasm] → P-methyltoluene [cytosol] | several | - | - | -
R 3 Hydroxy acid transport diffusion C70   periplasm | 3 hydroxyheptanoic acid [periplasm] ⇌ 3 hydroxyheptanoic acid [cytosol] | several | - | - | -
R 3 Hydroxyphenyl acid transport diffusion C50   periplasm | 3 Hydroxy 5 phenylpentanoic acic [periplasm] ⇌ 3 Hydroxy 5 phenylpentanoic acic [cytosol] | several | - | - | -
R 3 Hydroxyphenyl acid transport diffusion C60   periplasm | 3 Hydroxy 6 phenylhexanoic acid [periplasm] ⇌ 3 Hydroxy 6 phenylhexanoic acid [cytosol] | several | - | - | -
R 3 Hydroxyphenyl acid transport diffusion C70   periplasm | 3 Hydroxy 7 phenylheptanoic acid [periplasm] ⇌ 3 Hydroxy 7 phenylheptanoic acid [cytosol] | several | - | - | -
R 3 Hydroxyphenyl acid transport diffusion C80   periplasm | 3 Hydroxy 8 phenyloctanoic acid [periplasm] ⇌ 3 Hydroxy 8 phenyloctanoic acid [cytosol] | several | - | - | -
D-ribose transport via ABC system (periplasm) | ATP [cytosol] + H2O [cytosol] + D-Ribose [periplasm] → ADP [cytosol] + H+ [cytosol] + Phosphate [cytosol] + D-Ribose [cytosol] | several | 3.6.3.17 | k141_155_49 or k141_162_22 | -
L-rhamnose transport via proton symport (periplasm) | H+ [periplasm] + L-Rhamnose [periplasm] → H+ [cytosol] + L-Rhamnose [cytosol] | several | - | k141_123_44 | -
Salmochelin S4 transport via ABC system periplasm | ATP [cytosol] + H2O [cytosol] + Salmochelin-S4 [cytosol] → ADP [cytosol] + H+ [cytosol] + Phosphate [cytosol] + Salmochelin-S4 [periplasm] | several | - | k141_162_5 | -
Salmochelin SX facilitated transport periplasm | Salmochelin-SX [periplasm] ⇌ Salmochelin-SX [cytosol] | several | - | - | -
Sulfite transport via ABC system (periplasm) | ATP [cytosol] + H2O [cytosol] + Sulfite [periplasm] → ADP [cytosol] + H+ [cytosol] + Phosphate [cytosol] + Sulfite [cytosol] | several | - | k141_87_16 or (k141_133_38 and k141_87_16) | -
Sulfate transport via sodium symport | Sodium [periplasm] + Sulfate [periplasm] → Sodium [cytosol] + Sulfate [cytosol] | several | - | k141_43_23 | -
Spermidine transport via ABC system (periplasm) | ATP [cytosol] + H2O [cytosol] + Spermidine [periplasm] → ADP [cytosol] + H+ [cytosol] + Phosphate [cytosol] + Spermidine [cytosol] | several | 3.6.3.31 | k141_133_36 or (k141_133_36 and k141_133_38) or (k141_133_36 and k141_133_37 and k141_133_38) | -
D-tartrate transport via proton symport (3 H) (periplasm) | 3 H+ [periplasm] + D-tartrate [periplasm] → 3 H+ [cytosol] + D-tartrate [cytosol] | several | - | k141_36_12 | -
Thymidine transport in via proton symport (periplasm) | H+ [periplasm] + Thymidine [periplasm] → H+ [cytosol] + Thymidine [cytosol] | several | - | k141_155_100 | -
L-threonine transport via ABC system (periplasm) | ATP [cytosol] + H2O [cytosol] + L-Threonine [periplasm] → ADP [cytosol] + H+ [cytosol] + Phosphate [cytosol] + L-Threonine [cytosol] | several | - | k141_87_14 or (k141_155_104 and k141_87_14) | -
Trinitrotoluene transport via diffusion  periplasm to cytosol  irreversible | 2 4 6 Trinitrotoluene [periplasm] → 2 4 6 Trinitrotoluene [cytosol] | several | - | - | -
Toluene transport via diffusion | Toluene [periplasm] → Toluene [cytosol] | several | - | - | -
Tetracycline transport | H+ [periplasm] + Tetracycline [periplasm] → H+ [cytosol] + Tetracycline [cytosol] | several | - | - | -
Uric acid transporter | H+ [periplasm] + Urate [periplasm] → H+ [cytosol] + Urate [cytosol] | several | - | k141_9_15 | -
Uracil transport in via proton symport (periplasm) | H+ [periplasm] + Uracil [periplasm] → H+ [cytosol] + Uracil [cytosol] | several | - | k141_9_15 | -
Urea reversible transport via proton symport  2 H | 2 H+ [periplasm] + Urea [periplasm] → 2 H+ [cytosol] + Urea [cytosol] | several | - | k141_108_7 | -
Urea transport via facilitate diffusion (periplasm) | Urea [periplasm] ⇌ Urea [cytosol] | several | - | k141_108_7 or k141_131_21 | -
Uridine transport in via proton symport (periplasm) | H+ [periplasm] + Uridine [periplasm] → H+ [cytosol] + Uridine [cytosol] | several | - | k141_155_100 | -
L-valine transport via ABC system (periplasm) | ATP [cytosol] + H2O [cytosol] + L-Valine [periplasm] → ADP [cytosol] + H+ [cytosol] + Phosphate [cytosol] + L-Valine [cytosol] | several | - | k141_38_13 or k141_83_27 or k141_87_14 or (k141_12_6 and k141_87_14) or (k141_155_104 and k141_87_14) | -
Xanthine transport in via proton symport (periplasm) | H+ [periplasm] + Xanthine [periplasm] → H+ [cytosol] + Xanthine [cytosol] | several | - | k141_9_15 | -
Xanthosine transport via proton symport (periplasm) | H+ [periplasm] + Xanthosine [periplasm] → H+ [cytosol] + Xanthosine [cytosol] | several | - | k141_155_100 | -
D-xylose transport via ABC system (periplasm) | ATP [cytosol] + H2O [cytosol] + D-Xylose [periplasm] → ADP [cytosol] + H+ [cytosol] + Phosphate [cytosol] + D-Xylose [cytosol] | several | - | k141_30_64 or k141_83_27 | -
D-xylose transport in via proton symport (periplasm) | H+ [periplasm] + D-Xylose [periplasm] → H+ [cytosol] + D-Xylose [cytosol] | several | - | k141_119_18 or k141_155_116 | -
Zinc transport out via antiport (periplasm) | H+ [periplasm] + Potassium [periplasm] + Zinc [cytosol] → H+ [cytosol] + Potassium [cytosol] + Zinc [periplasm] | several | - | k141_45_18 or (k141_45_17 and k141_45_18) or (k141_45_18 and k141_71_4) or (k141_45_17 and k141_45_18 and k141_71_4) | -
Autoinducer-2 ABC transporter | ATP [cytosol] + H2O [cytosol] + (2R,4S)-2-methyl-2,3,3,4-tetrahydroxytetrahydrofuran [periplasm] → ADP [cytosol] + H+ [cytosol] + (2R,4S)-2-methyl-2,3,3,4-tetrahydroxytetrahydrofuran [cytosol] + Phosphate [cytosol] | several | - | k141_162_22 | -
Quorum signal AI-2 exporter | (2R,4S)-2-methyl-2,3,3,4-tetrahydroxytetrahydrofuran [cytosol] → (2R,4S)-2-methyl-2,3,3,4-tetrahydroxytetrahydrofuran [periplasm] | several | - | - | -
Chromate transport via ABC system (periplasm) | ATP [cytosol] + Chromate [periplasm] + H2O [cytosol] → ADP [cytosol] + Chromate [cytosol] + H+ [cytosol] + Phosphate [cytosol] | several | - | k141_87_16 or (k141_133_38 and k141_87_16) | -
Chromate transport out via proton antiport (cytoplasm to periplasm) | Chromate [cytosol] + H+ [periplasm] → Chromate [periplasm] + H+ [cytosol] | several | - | k141_155_39 | -
L-cysteine export via ABC system (cytoplasm to periplasm) | ATP [cytosol] + L-Cysteine [cytosol] + H2O [cytosol] → ADP [cytosol] + L-Cysteine [periplasm] + H+ [cytosol] + Phosphate [cytosol] | several | 3.6.3.21 | k141_162_5 or k141_83_27 | -
L-cysteine uptake via ABC system (periplasm) | ATP [cytosol] + L-Cysteine [periplasm] + H2O [cytosol] → ADP [cytosol] + L-Cysteine [cytosol] + H+ [cytosol] + Phosphate [cytosol] | several | 3.6.3.21 | k141_88_8 | -
Iron (II) transport via ABC system (GTP) (periplasm) | Fe2+ [periplasm] + GTP [cytosol] + H2O [cytosol] → Fe2+ [cytosol] + GDP [cytosol] + H+ [cytosol] + Phosphate [cytosol] | several | - | k141_36_8 | -
Iron(II) transport out via antiport (periplasm) | Fe2+ [cytosol] + H+ [periplasm] + Potassium [periplasm] → Fe2+ [periplasm] + H+ [cytosol] + Potassium [cytosol] | several | - | k141_45_18 or (k141_45_17 and k141_45_18) or (k141_45_18 and k141_71_4) or (k141_45_17 and k141_45_18 and k141_71_4) | -
Guanosine transport in via proton symport (periplasm) | Guanosine [periplasm] + H+ [periplasm] → Guanosine [cytosol] + H+ [cytosol] | several | - | k141_155_100 | -
Guanosine transport out via proton antiport (periplasm) | Guanosine [cytosol] + H+ [periplasm] → Guanosine [periplasm] + H+ [cytosol] | several | - | k141_83_6 | -
Inosine transport in via proton symport (periplasm) | H+ [periplasm] + Inosine [periplasm] → H+ [cytosol] + Inosine [cytosol] | several | - | k141_155_100 | -
Inosine transport out via proton antiport (perisplasm) | H+ [periplasm] + Inosine [cytosol] → H+ [cytosol] + Inosine [periplasm] | several | - | k141_83_6 | -
L-lysine transport via ABC system (periplasm) | ATP [cytosol] + H2O [cytosol] + L-Lysine [periplasm] → ADP [cytosol] + H+ [cytosol] + L-Lysine [cytosol] + Phosphate [cytosol] | several | 3.6.3.21 | k141_135_94 or k141_38_13 or k141_77_65 | -
L-lysine transport out via proton antiport (cytoplasm to periplasm) | H+ [periplasm] + L-Lysine [cytosol] → H+ [cytosol] + L-Lysine [periplasm] | several | - | k141_162_27 | -
Manganese transport in via permease (no H+) | Manganese [cytosol] → Manganese [periplasm] | several | - | k141_34_173 | -
Manganese (Mn+2) transport in via proton symport (periplasm) | H+ [periplasm] + Manganese [periplasm] → H+ [cytosol] + Manganese [cytosol] | several | - | k141_71_16 or k141_9_9 | -
Protoheme transport via ABC system  periplasm to cytosol | ATP [cytosol] + H2O [cytosol] + Protoheme [periplasm] → ADP [cytosol] + H+ [cytosol] + Protoheme [cytosol] + Phosphate [cytosol] | several | - | k141_147_15 and k141_161_62 | -
Protoheme transport via ABC system (periplasm) | ATP [cytosol] + H2O [cytosol] + Protoheme [cytosol] → ADP [cytosol] + H+ [cytosol] + Protoheme [periplasm] + Phosphate [cytosol] | several | 3.6.3.41 | k141_32_64 or k141_83_27 | -